One subsystem of AGORA2 Salmonella enterica subsp enterica serovar Heidelberg str SL476, a genome-scale metabolic model of Salmonella enterica subsp enterica serovar Heidelberg str SL476, version 2.01: 6 reactions and 4 genes.

- Apigenin 7-O-beta-D-glucoside + UDP-apiose <=> Apigenin 7-O-[beta-D-apiosyl-(1->2)-beta-D-glucoside] + H+ + UDP in the cytosol. UDP-apiose:apigenin 7-O-beta-D-glucoside 2-O-beta-D-apiofuranosyltransferase, encoded by SEHA_RS02965.
- Arabinotriose + 2 H2O => 3 L-arabinose in the periplasm. arabinotriose arabinosidase, periplasmatic, no gene assigned.
- L-arabinose + ATP <=> ADP + beta-L-Arabinose 1-phosphate in the cytosol. ATP:L-arabinose 1-phosphotransferase, encoded by SEHA_RS21205 or WP_000143957.1.
- H2O + Melibiose => D-Galactose + D-glucose in the cytosol. a-galactosidase (melibiose) (EC 3.2.1.22), encoded by SEHA_RS22450. MetaNetX MNXR93706.
- H2O + Stachyose <=> D-Galactose + Raffinose in the cytosol. a-galactosidase (stachyose) (EC 3.2.1.22), encoded by SEHA_RS22450. MetaNetX MNXR35877.
- H2O + Raffinose => D-Galactose + Sucrose in the cytosol. Raffinose galactohydrolase (EC 3.2.1.22), encoded by SEHA_RS22450. MetaNetX MNXR32322.

Genes: SEHA_RS02965, SEHA_RS21205, WP_000143957.1, SEHA_RS22450

Subsystem: Plant polysaccharide degradation